One subsystem of blankName (saracardoso/Metabolic_Models), a genome-scale metabolic model of Homo sapiens: 30 reactions and 32 genes.

1. MAR08545, EC 1.13.11.-
   arachidonate + O2 => 12(R)-HPETE  (cytosol)
   Genes: ALOX12B
   KEGG R07038; MetaNetX MNXR95778

2. MAR08546
   (13E)-11alpha-hydroxy-9,15-dioxoprost-13-enoate + H+ + NADPH <=> NADP+ + prostaglandin E1  (cytosol)
   Genes: DHRS4 or CBR1 or CBR3
   KEGG R04552; MetaNetX MNXR96490

3. MAR08547
   H2O + leukotriene C4 <=> glycine + leukotriene F4  (cytosol)
   Rhea 50743, 50740; MetaNetX MNXR101247

4. MAR08549
   H2O + leukotriene F4 => glutamate + leukotriene E4  (cytosol)
   KEGG R05207; MetaNetX MNXR100135 Closed in the default model.

5. MAR08550, EC 4.4.1.20
   GSH + leukotriene A4 => leukotriene C4  (endoplasmic reticulum)
   Genes: LTC4S
   Rhea 17619, 17617; KEGG R03059; MetaNetX MNXR101248

6. MAR08548, EC 2.3.2.2
   H2O + leukotriene C4 <=> glutamate + LTD4  (endoplasmic reticulum)
   Genes: GGT5 or GGT1 or GGTLC2 or GGT7 or GGT2P or GGTLC1 or GGT6
   KEGG R09875; MetaNetX MNXR100134

7. MAR08552
   H2O + LTD4 => glycine + leukotriene E4  (cytosol)
   KEGG R05055; MetaNetX MNXR101249 Closed in the default model.

8. MAR08554, EC 1.14.14.1
   arachidonate + H+ + NADPH + O2 => 12-hydroxy-arachidonate + H2O + NADP+  (endoplasmic reticulum)
   Genes: CYP2F1
   MetaNetX MNXR102289

9. MAR08555, EC 1.14.14.1
   arachidonate + H+ + NADPH + O2 => 18-hydroxy-arachidonate + H2O + NADP+  (endoplasmic reticulum)
   Genes: CYP4F8
   MetaNetX MNXR102293

10. MAR08556, EC 1.14.14.1
   arachidonate + H+ + NADPH + O2 => 10-HETE + H2O + NADP+  (endoplasmic reticulum)
   Genes: CYP4F12
   MetaNetX MNXR102290

11. MAR08557, EC 1.14.99.1
   arachidonate + H+ + NADPH + 2 O2 => H2O + NADP+ + prostaglandin H2  (cytosol)
   Genes: PTGS2 or PTGS1
   MetaNetX MNXR102588 Closed in the default model.

12. MAR08558, EC 1.14.99.1
   arachidonate + H+ + NADPH + 2 O2 => H2O + NADP+ + prostaglandin H2  (endoplasmic reticulum)
   Genes: PTGS2 or PTGS1
   MetaNetX MNXR102588 Closed in the default model.

13. MAR08559, EC 5.3.99.2
   prostaglandin D2 => prostaglandin H2  (endoplasmic reticulum)
   Genes: PTGDS or HPGDS
   Rhea 10603, 10600; KEGG R02266; MetaNetX MNXR102533 Closed in the default model.

14. MAR08560, EC 5.3.99.3
   prostaglandin E2 => prostaglandin H2  (endoplasmic reticulum)
   Genes: PTGES3 or PTGES2 or PTGES
   Rhea 12896, 12893; KEGG R02265; MetaNetX MNXR102534 Closed in the default model.

15. MAR08561
   20-OH-LTB4 + O2 => 20-COOH-LTB4 + H+ + H2O  (endoplasmic reticulum)
   MetaNetX MNXR102299 Closed in the default model.

16. Cytochrome P450 Leukotriene B4
   20-OH-LTB4 + NADPH + 1.5 O2 => 20-COOH-LTB4 + 2 H2O + NADP+  (endoplasmic reticulum)
   Evidence: PMID 11160764, 2172735, 3001504
   MetaNetX MNXR102299 Closed in the default model.

17. RE2078M
   prostaglandin E2 => H2O + prostaglandin A2  (mitochondria)
   Evidence: PMID 10200320, 234423
   Rhea 50539, 50536; MetaNetX MNXR103605 Closed in the default model.

18. Long-Chain-Fatty-Acid- Coenzyme A Ligase, EC 6.2.1.3
   6,7-dihydro-5-oxo-12-epi-LTB4 + ATP + CoA <=> 5-oxo-12(R)-hydroxy-eicosa-(8E,10E,14Z)-trienoyl-CoA + AMP + PPi  (mitochondria)
   Genes: ACSL4 or ACSL3 or ACSL1 or ACSL6 or ACSL5
   Evidence: PMID 9784915
   MetaNetX MNXR103874

19. Long-Chain-Fatty-Acid- Coenzyme A Ligase, EC 6.2.1.3
   6,7-dihydro-5-oxo-12-epi-LTB4 + ATP + CoA <=> 5-oxo-12(R)-hydroxy-eicosa-(8E,10E,14Z)-trienoyl-CoA + AMP + PPi  (endoplasmic reticulum)
   Genes: ACSL4 or ACSL3 or SLC27A2 or ACSL1 or ACSL6 or ACSL5
   Evidence: PMID 9784915
   MetaNetX MNXR103874

20. Long-Chain-Fatty-Acid- Coenzyme A Ligase, EC 6.2.1.3
   6,7-dihydro-5-oxo-12-epi-LTB4 + ATP + CoA <=> 5-oxo-12(R)-hydroxy-eicosa-(8E,10E,14Z)-trienoyl-CoA + AMP + PPi  (peroxisome)
   Genes: ACSL4 or ACSL3 or SLC27A2 or ACSL1 or ACSL6 or ACSL5
   Evidence: PMID 9784915
   MetaNetX MNXR103874

21. RE3421R
   prostaglandin J2 => delta-12-prostaglandin J2  (endoplasmic reticulum)
   Evidence: PMID 11786541, 8521498
   MetaNetX MNXR103894 Closed in the default model.

22. Leukotriene-B4 20-Monooxygenase, EC 1.14.13.30
   10,11-dihydro-12-epi-LTB4 + H+ + NADPH + O2 => 20-OH-10,11-dihydro-LTB4 + H2O + NADP+  (cytosol)
   Evidence: PMID 8244977, 9862787
   MetaNetX MNXR103902

23. Leukotriene-B4 20-Monooxygenase, EC 1.14.13.30
   H+ + NADPH + O2 + 10,11-dihydro-12-epi-LTB4 => 20-OH-10,11-dihydro-LTB4 + H2O + NADP+  (endoplasmic reticulum)
   Genes: CYP4F22 or CYP4F2 or CYP4F3
   Evidence: PMID 8244977, 9862787
   MetaNetX MNXR103902 Closed in the default model.

24. Long-Chain-Fatty-Acid- Coenzyme A Ligase, EC 6.2.1.3
   10,11-dihydro-12-epi-LTB4 + ATP + CoA => 10,11-dihydro-LTB4-CoA + AMP + PPi  (mitochondria)
   Genes: ACSL4 or ACSL3 or ACSL1 or ACSL6 or ACSL5
   Evidence: PMID 9784915
   MetaNetX MNXR103911 Closed in the default model.

25. Long-Chain-Fatty-Acid- Coenzyme A Ligase, EC 6.2.1.3
   ATP + CoA + 10,11-dihydro-12-epi-LTB4 => 10,11-dihydro-LTB4-CoA + AMP + PPi  (endoplasmic reticulum)
   Genes: ACSL4 or ACSL3 or SLC27A2 or ACSL1 or ACSL6 or ACSL5
   Evidence: PMID 9784915
   MetaNetX MNXR103911 Closed in the default model.

26. Long-Chain-Fatty-Acid- Coenzyme A Ligase, EC 6.2.1.3
   10,11-dihydro-12-epi-LTB4 + ATP + CoA <=> 10,11-dihydro-LTB4-CoA + AMP + PPi  (peroxisome)
   Genes: ACSL4 or ACSL3 or SLC27A2 or ACSL1 or ACSL6 or ACSL5
   Evidence: PMID 9784915
   MetaNetX MNXR103911

27. RE3452C
   3 arachidonate + 5 H+ + 5 O2- => 3 12-peroxy-(5Z,8Z,10E,14Z)-eicosatetraenoate + 4 H2O  (cytosol)
   Evidence: PMID 2123555

28. RE3490C, EC 3.1.2.2
   15(S)-HPETE => 15(S)-HEPE + H2O  (cytosol)
   Evidence: PMID 11034610
   MetaNetX MNXR103924 Closed in the default model.

29. Formation of 15-Keto-Prostaglandin F2A, EC 1.1.1.141, 1.1.1.196
   NAD+ + prostaglandin F2alpha <=> H+ + NADH + 15-Keto-Prostaglandin F2A  (cytosol)
   Genes: HPGD
   Evidence: PMID 21962087

30. Formation of Thromboxane B2
   H2O + thromboxane A2 <=> thromboxane B2  (cytosol)
   Evidence: PMID 21962087
   MetaNetX MNXR104982

Subsystem: Eicosanoid metabolism